A KEGG organism pathway
Organism: Pandoraea pnomenusa (Prokaryotes > Bacteria > Betaproteobacteria > Pandoraea)
Genes are placed on KEGG's reference pathway by orthology. The organism may not use every step.

## Reactions
- Anthraniloyl-CoA => 2-Methylquinolin-4-ol. Anthraniloyl-CoA + 2 Malonyl-CoA <=> 2-Methylquinolin-4-ol + 3 CO2 + 3 CoA (R12049, EC 2.3.1.-). Catalysed by acyl carrier protein: X636_06020.
- Phosphoenolpyruvate <=> 3-Phosphonopyruvate (R00661, EC 5.4.2.9). Catalysed by phosphoenolpyruvate phosphomutase: X636_17455.
- 3-Phosphonopyruvate => Phosphonoacetaldehyde. 3-Phosphonopyruvate <=> Phosphonoacetaldehyde + CO2 (R04053, EC 4.1.1.82). Catalysed by phosphonopyruvate decarboxylase: X636_17450.

Name of this pathway: Biosynthesis of various antibiotics - Pandoraea pnomenusa
KEGG pathway prb00998
Class: Metabolism > Biosynthesis of other secondary metabolites
